Phenylpropanoid biosynthesis in Zea mays (part 3 of 12)
Subsystem of v1 (niazchebuet/mazie_CH), a genome-scale metabolic model of Zea mays. It holds 126 reactions and 106 genes.
The model file names no subsystems; reactions are grouped by the subsystem or pathway that their identifiers have in BiGG, VMH, KEGG or MetaCyc, so a group may be only a fragment of its pathway.

reaction | equation | compartment | EC | gene rule | PMID
R06572[c]: rxn04426 | Oxygen + H+ + NADPH + Coniferyl Aldehyde -> H2O + NADP + 5-Hydroxy-Coniferaldehyde |  Bundle sheath cytosol | - | - | -
R06576[c]: S-adenosyl-L-methionine:3,4-dihydroxy-trans-cinnamate | S-Adenosyl-L-Methionine + 5-Hydroxy-Coniferaldehyde -> Adenosyl-Homo-Cys + Sinapaldehyde |  Bundle sheath cytosol | - | LOC103640406 or bm3 | -
R03918[c]: Sinapyl alcohol NADP+ oxidoreductase | H+ + NADPH + Sinapaldehyde -> Sinapyl Alcohol + NADP |  Bundle sheath cytosol | - | GRMZM2G110175 or bm1 | -
R07441[c]: sinapoyl aldehyde NAD oxidoreductase | H2O + NAD + Sinapaldehyde -> H+ + NADH + Sinapate |  Bundle sheath cytosol | - | LOC541913 | -
R02380[c]: UDPglucose sinapate D-glucosyltransferase | UDP-Glucose + Sinapate <-> UDP + 1-O-Sinapoyl-Beta-D-Glucose |  Bundle sheath cytosol | - | LOC103629963 | -
R03075[c]: 1-O-(4-Hydroxy-3,5-dimethoxycinnamoyl)-beta-D-glucose choline 1-O-(4-Hydroxy-3,5-dimethoxycinnamoyl)transferase | Alpha-Glucose + O-Sinapoylcholine <-> 1-O-Sinapoyl-Beta-D-Glucose + Choline |  Bundle sheath cytosol | - | LOC100284785 | -
R03323[c]: 1-O-Sinapoyl-beta-D-glucose (S)-malate O-sinapoyltransferase | (S)-Malate + 1-O-Sinapoyl-Beta-D-Glucose <-> Alpha-Glucose + Sinapoyl Malate |  Bundle sheath cytosol | - | LOC100284785 | -
R02193[d]: Coniferyl aldehyde NADP+ oxidoreductase (CoA-feruloylating) | H+ + NADPH + Feruloyl-CoA -> CoA + NADP + Coniferyl Aldehyde |  Mesophyll cytosol | - | LOC542463 or LOC103634692 or LOC103634693 or LOC103634692 or LOC542735 or LOC103634692 or LOC100285564 or LOC103634692 or LOC103654125 or LOC103634692 or LOC542463 or LOC103634693 or LOC542735 or LOC103634693 or LOC100285564 or LOC103634693 or LOC103654125 or LOC103634693 or LOC542463 or LOC542735 or LOC100285564 or LOC542735 or LOC103654125 or LOC542735 or LOC542463 or LOC100285564 or LOC103654125 or LOC100285564 or LOC542463 or LOC103654125 or LOC542463 | -
R02593[d]: coniferyl alcohol NADP+ oxidoreductase | H+ + NADPH + Coniferyl Aldehyde -> Coniferyl Alcohol + NADP |  Mesophyll cytosol | - | bm1 | -
R02594[d]: UDPglucose coniferyl-alcohol 4'-beta-D-glucosyltransferase | Coniferyl Alcohol + UDP-Glucose -> UDP + Coniferin |  Mesophyll cytosol | - | LOC103630127 or LOC100281070 or LOC103630127 or LOC100281121 or LOC103630127 or LOC100383065 or LOC103630127 or LOC100281891 or LOC103630127 or LOC100191617 or LOC100281070 or LOC100281121 or LOC100281070 or LOC100383065 or LOC100281070 or LOC100281891 or LOC100281070 or LOC100191617 or LOC100281121 or LOC100383065 or LOC100281121 or LOC100281891 or LOC100281121 or LOC100191617 or LOC100383065 or LOC100281891 or LOC100383065 or LOC100191617 or LOC100281891 or LOC100191617 | -
R02595[d]: Coniferin beta-D-glucosidase | H2O + Coniferin -> Alpha-Glucose + Coniferyl Alcohol |  Mesophyll cytosol | - | - | -
R06572[d]: rxn04426 | Oxygen + H+ + NADPH + Coniferyl Aldehyde -> H2O + NADP + 5-Hydroxy-Coniferaldehyde |  Mesophyll cytosol | - | - | -
R06576[d]: S-adenosyl-L-methionine:3,4-dihydroxy-trans-cinnamate | S-Adenosyl-L-Methionine + 5-Hydroxy-Coniferaldehyde -> Adenosyl-Homo-Cys + Sinapaldehyde |  Mesophyll cytosol | - | LOC103640406 or bm3 | -
R03918[d]: Sinapyl alcohol NADP+ oxidoreductase | H+ + NADPH + Sinapaldehyde -> Sinapyl Alcohol + NADP |  Mesophyll cytosol | - | GRMZM2G110175 or bm1 | -
R03605[d]: UDPglucose coniferyl-alcohol 4'-beta-D-glucosyltransferase | Sinapyl Alcohol + UDP-Glucose -> UDP + Syringin |  Mesophyll cytosol | - | LOC103630127 or LOC100281070 or LOC103630127 or LOC100281121 or LOC103630127 or LOC100383065 or LOC103630127 or LOC100281891 or LOC103630127 or LOC100191617 or LOC100281070 or LOC100281121 or LOC100281070 or LOC100383065 or LOC100281070 or LOC100281891 or LOC100281070 or LOC100191617 or LOC100281121 or LOC100383065 or LOC100281121 or LOC100281891 or LOC100281121 or LOC100191617 or LOC100383065 or LOC100281891 or LOC100383065 or LOC100191617 or LOC100281891 or LOC100191617 | -
R02255[x]: trans-Cinnamate CoA ligase (AMP-forming) | ATP + CoA + Trans-Cinnamate -> AMP + Diphosphate + Cinnamoyl-CoA |  Bundle Sheath Peroxisome | - | LOC100274307 or LOC100283944 or LOC100274307 or LOC100382272 or LOC100274307 or LOC103653944 or LOC100274307 or LOC100191850 or LOC100283944 or LOC100382272 or LOC100283944 or LOC103653944 or LOC100283944 or LOC100191850 or LOC100382272 or LOC103653944 or LOC100382272 or LOC100191850 or LOC103653944 or LOC100191850 | -
R02506[x]: cinnamaldehyde NADP+ oxidoreductase (CoA-cinnamoylating) | CoA + NADP + Cinnamaldehyde <-> H+ + NADPH + Cinnamoyl-CoA |  Bundle Sheath Peroxisome | - | LOC103634692 or LOC103634693 or LOC103634692 or LOC542735 or LOC103634692 or LOC100285564 or LOC103634692 or LOC103654125 or LOC103634692 or LOC542463 or LOC103634693 or LOC542735 or LOC103634693 or LOC100285564 or LOC103634693 or LOC103654125 or LOC103634693 or LOC542463 or LOC542735 or LOC100285564 or LOC542735 or LOC103654125 or LOC542735 or LOC542463 or LOC100285564 or LOC103654125 or LOC100285564 or LOC542463 or LOC103654125 or LOC542463 | -
R02381[c]: Sinapoylcholine sinapohydrolase | H2O + O-Sinapoylcholine -> Choline + Sinapate |  Bundle sheath cytosol | - | - | -
R02381[p]: Sinapoylcholine sinapohydrolase | H2O + O-Sinapoylcholine -> Choline + Sinapate |  Bundle sheath plastid | - | - | -
R03075[p]: 1-O-(4-Hydroxy-3,5-dimethoxycinnamoyl)-beta-D-glucose choline 1-O-(4-Hydroxy-3,5-dimethoxycinnamoyl)transferase | Alpha-Glucose + O-Sinapoylcholine <-> Choline + 1-O-Sinapoyl-Beta-D-Glucose |  Bundle sheath plastid | - | LOC100284785 | -
R02380[p]: UDPglucose sinapate D-glucosyltransferase | UDP-Glucose + Sinapate <-> UDP + 1-O-Sinapoyl-Beta-D-Glucose |  Bundle sheath plastid | - | LOC103629963 | -
R03323[p]: 1-O-Sinapoyl-beta-D-glucose (S)-malate O-sinapoyltransferase | (S)-Malate + 1-O-Sinapoyl-Beta-D-Glucose <-> Alpha-Glucose + Sinapoyl Malate |  Bundle sheath plastid | - | LOC100284785 | -
R02381[x]: Sinapoylcholine sinapohydrolase | H2O + O-Sinapoylcholine -> Choline + Sinapate |  Bundle Sheath Peroxisome | - | - | -
R03075[x]: 1-O-(4-Hydroxy-3,5-dimethoxycinnamoyl)-beta-D-glucose choline 1-O-(4-Hydroxy-3,5-dimethoxycinnamoyl)transferase | Alpha-Glucose + O-Sinapoylcholine <-> Choline + 1-O-Sinapoyl-Beta-D-Glucose |  Bundle Sheath Peroxisome | - | LOC100284785 | -
R02380[x]: UDPglucose sinapate D-glucosyltransferase | Sinapate + UDP-Glucose <-> 1-O-Sinapoyl-Beta-D-Glucose + UDP |  Bundle Sheath Peroxisome | - | LOC103629963 | -
R03323[x]: 1-O-Sinapoyl-beta-D-glucose (S)-malate O-sinapoyltransferase | (S)-Malate + 1-O-Sinapoyl-Beta-D-Glucose <-> Alpha-Glucose + Sinapoyl Malate |  Bundle Sheath Peroxisome | - | LOC100284785 | -
R02221[x]: Sinapate CoA ligase (AMP-forming) | ATP + CoA + Sinapate <-> AMP + Diphosphate + Sinapoyl-CoA |  Bundle Sheath Peroxisome | - | LOC100274307 or LOC100283944 or LOC100382272 or LOC103653944 or LOC100191850 or LOC100272376 or LOC100383549 or LOC542166 or GRMZM2G174732 or LOC100283944 or LOC103637741 or LOC100191997 | -
R02220[x]: sinapoyl aldehyde NADP+ oxidoreductase (CoA-sinapoylating) | H+ + NADPH + Sinapoyl-CoA -> CoA + NADP + Sinapaldehyde |  Bundle Sheath Peroxisome | - | LOC542463 | -
R07441[x]: sinapoyl aldehyde NAD oxidoreductase | H2O + NAD + Sinapaldehyde -> H+ + NADH + Sinapate |  Bundle Sheath Peroxisome | - | LOC541913 | -
R02596[m]: Donor hydrogen-peroxide oxidoreductase | Coniferyl Alcohol -> Guaiacyl Lignin |  Bundle sheath mitochondria | - | LOC100283382 or LOC100280824 or LOC100283382 or LOC100125639 or LOC100283382 or LOC100284887 or LOC100283382 or LOC103633187 or LOC100283382 or LOC103639570 or LOC100283382 or LOC100282124 or LOC100283382 or LOC100191217 or LOC100283382 or LOC100192761 or LOC100283382 or LOC103647239 or LOC100283382 or GRMZM2G115209 or LOC100283382 or AC205413.4_FG001 or LOC100283382 or AC230013.2_FG002 or LOC100283382 or LOC103635254 or LOC100283382 or LOC100192603 or LOC100283382 or LOC100279575 or LOC100283382 or LOC103638909 or LOC100283382 or LOC107548102 or LOC100283382 or LOC100191905 or LOC100283382 or LOC103635713 or LOC100283382 or LOC100282284 or LOC100283382 or LOC100382459 or LOC100283382 or LOC103633271 or LOC100283382 or LOC100273221 or LOC100283382 or LOC100285899 or LOC100283382 or LOC100281950 or LOC100283382 or LOC103628960 or LOC100283382 or AC197758.3_FG004 or LOC100283382 or AC211164.5_FG004 or LOC100283382 or LOC100216632 or LOC100283382 or LOC100272764 or LOC100283382 or LOC100384634 or LOC100283382 or LOC103642084 or LOC100283382 or LOC100280551 or LOC100280824 or LOC100125639 or LOC100280824 or LOC100284887 or LOC100280824 or LOC103633187 or LOC100280824 or LOC103639570 or LOC100280824 or LOC100282124 or LOC100280824 or LOC100191217 or LOC100280824 or LOC100192761 or LOC100280824 or LOC103647239 or LOC100280824 or GRMZM2G115209 or LOC100280824 or AC205413.4_FG001 or LOC100280824 or AC230013.2_FG002 or LOC100280824 or LOC103635254 or LOC100280824 or LOC100192603 or LOC100280824 or LOC100279575 or LOC100280824 or LOC103638909 or LOC100280824 or LOC107548102 or LOC100280824 or LOC100191905 or LOC100280824 or LOC103635713 or LOC100280824 or LOC100282284 or LOC100280824 or LOC100382459 or LOC100280824 or LOC103633271 or LOC100280824 or LOC100273221 or LOC100280824 or LOC100285899 or LOC100280824 or LOC100281950 or LOC100280824 or LOC103628960 or LOC100280824 or AC197758.3_FG004 or LOC100280824 or AC211164.5_FG004 or LOC100280824 or LOC100216632 or LOC100280824 or LOC100272764 or LOC100280824 or LOC100384634 or LOC100280824 or LOC103642084 or LOC100280824 or LOC100280551 or LOC100125639 or LOC100284887 or LOC100125639 or LOC103633187 or LOC100125639 or LOC103639570 or LOC100125639 or LOC100282124 or LOC100125639 or LOC100191217 or LOC100125639 or LOC100192761 or LOC100125639 or LOC103647239 or LOC100125639 or GRMZM2G115209 or LOC100125639 or AC205413.4_FG001 or LOC100125639 or AC230013.2_FG002 or LOC100125639 or LOC103635254 or LOC100125639 or LOC100192603 or LOC100125639 or LOC100279575 or LOC100125639 or LOC103638909 or LOC100125639 or LOC107548102 or LOC100125639 or LOC100191905 or LOC100125639 or LOC103635713 or LOC100125639 or LOC100282284 or LOC100125639 or LOC100382459 or LOC100125639 or LOC103633271 or LOC100125639 or LOC100273221 or LOC100125639 or LOC100285899 or LOC100125639 or LOC100281950 or LOC100125639 or LOC103628960 or LOC100125639 or AC197758.3_FG004 or LOC100125639 or AC211164.5_FG004 or LOC100125639 or LOC100216632 or LOC100125639 or LOC100272764 or LOC100125639 or LOC100384634 or LOC100125639 or LOC103642084 or LOC100125639 or LOC100280551 or LOC100284887 or LOC103633187 or LOC100284887 or LOC103639570 or LOC100284887 or LOC100282124 or LOC100284887 or LOC100191217 or LOC100284887 or LOC100192761 or LOC100284887 or LOC103647239 or LOC100284887 or GRMZM2G115209 or LOC100284887 or AC205413.4_FG001 or LOC100284887 or AC230013.2_FG002 or LOC100284887 or LOC103635254 or LOC100284887 or LOC100192603 or LOC100284887 or LOC100279575 or LOC100284887 or LOC103638909 or LOC100284887 or LOC107548102 or LOC100284887 or LOC100191905 or LOC100284887 or LOC103635713 or LOC100284887 or LOC100282284 or LOC100284887 or LOC100382459 or LOC100284887 or LOC103633271 or LOC100284887 or LOC100273221 or LOC100284887 or LOC100285899 or LOC100284887 or LOC100281950 or LOC100284887 or LOC103628960 or LOC100284887 or AC197758.3_FG004 or LOC100284887 or AC211164.5_FG004 or LOC100284887 or LOC100216632 or LOC100284887 or LOC100272764 or LOC100284887 or LOC100384634 or LOC100284887 or LOC103642084 or LOC100284887 or LOC100280551 or LOC103633187 or LOC103639570 or LOC103633187 or LOC100282124 or LOC103633187 or LOC100191217 or LOC103633187 or LOC100192761 or LOC103633187 or LOC103647239 or LOC103633187 or GRMZM2G115209 or LOC103633187 or AC205413.4_FG001 or LOC103633187 or AC230013.2_FG002 or LOC103633187 or LOC103635254 or LOC103633187 or LOC100192603 or LOC103633187 or LOC100279575 or LOC103633187 or LOC103638909 or LOC103633187 or LOC107548102 or LOC103633187 or LOC100191905 or LOC103633187 or LOC103635713 or LOC103633187 or LOC100282284 or LOC103633187 or LOC100382459 or LOC103633187 or LOC103633271 or LOC103633187 or LOC100273221 or LOC103633187 or LOC100285899 or LOC103633187 or LOC100281950 or LOC103633187 or LOC103628960 or LOC103633187 or AC197758.3_FG004 or LOC103633187 or AC211164.5_FG004 or LOC103633187 or LOC100216632 or LOC103633187 or LOC100272764 or LOC103633187 or LOC100384634 or LOC103633187 or LOC103642084 or LOC103633187 or LOC100280551 or LOC103639570 or LOC100282124 or LOC103639570 or LOC100191217 or LOC103639570 or LOC100192761 or LOC103639570 or LOC103647239 or LOC103639570 or GRMZM2G115209 or LOC103639570 or AC205413.4_FG001 or LOC103639570 or AC230013.2_FG002 or LOC103639570 or LOC103635254 or LOC103639570 or LOC100192603 or LOC103639570 or LOC100279575 or LOC103639570 or LOC103638909 or LOC103639570 or LOC107548102 or LOC103639570 or LOC100191905 or LOC103639570 or LOC103635713 or LOC103639570 or LOC100282284 or LOC103639570 or LOC100382459 or LOC103639570 or LOC103633271 or LOC103639570 or LOC100273221 or LOC103639570 or LOC100285899 or LOC103639570 or LOC100281950 or LOC103639570 or LOC103628960 or LOC103639570 or AC197758.3_FG004 or LOC103639570 or AC211164.5_FG004 or LOC103639570 or LOC100216632 or LOC103639570 or LOC100272764 or LOC103639570 or LOC100384634 or LOC103639570 or LOC103642084 or LOC103639570 or LOC100280551 or LOC100282124 or LOC100191217 or LOC100282124 or LOC100192761 or LOC100282124 or LOC103647239 or LOC100282124 or GRMZM2G115209 or LOC100282124 or AC205413.4_FG001 or LOC100282124 or AC230013.2_FG002 or LOC100282124 or LOC103635254 or LOC100282124 or LOC100192603 or LOC100282124 or LOC100279575 or LOC100282124 or LOC103638909 or LOC100282124 or LOC107548102 or LOC100282124 or LOC100191905 or LOC100282124 or LOC103635713 or LOC100282124 or LOC100282284 or LOC100282124 or LOC100382459 or LOC100282124 or LOC103633271 or LOC100282124 or LOC100273221 or LOC100282124 or LOC100285899 or LOC100282124 or LOC100281950 or LOC100282124 or LOC103628960 or LOC100282124 or AC197758.3_FG004 or LOC100282124 or AC211164.5_FG004 or LOC100282124 or LOC100216632 or LOC100282124 or LOC100272764 or LOC100282124 or LOC100384634 or LOC100282124 or LOC103642084 or LOC100282124 or LOC100280551 or LOC100191217 or LOC100192761 or LOC100191217 or LOC103647239 or LOC100191217 or GRMZM2G115209 or LOC100191217 or AC205413.4_FG001 or LOC100191217 or AC230013.2_FG002 or LOC100191217 or LOC103635254 or LOC100191217 or LOC100192603 or LOC100191217 or LOC100279575 or LOC100191217 or LOC103638909 or LOC100191217 or LOC107548102 or LOC100191217 or LOC100191905 or LOC100191217 or LOC103635713 or LOC100191217 or LOC100282284 or LOC100191217 or LOC100382459 or LOC100191217 or LOC103633271 or LOC100191217 or LOC100273221 or LOC100191217 or LOC100285899 or LOC100191217 or LOC100281950 or LOC100191217 or LOC103628960 or LOC100191217 or AC197758.3_FG004 or LOC100191217 or AC211164.5_FG004 or LOC100191217 or LOC100216632 or LOC100191217 or LOC100272764 or LOC100191217 or LOC100384634 or LOC100191217 or LOC103642084 or LOC100191217 or LOC100280551 or LOC100192761 or LOC103647239 or LOC100192761 or GRMZM2G115209 or LOC100192761 or AC205413.4_FG001 or LOC100192761 or AC230013.2_FG002 or LOC100192761 or LOC103635254 or LOC100192761 or LOC100192603 or LOC100192761 or LOC100279575 or LOC100192761 or LOC103638909 or LOC100192761 or LOC107548102 or LOC100192761 or LOC100191905 or LOC100192761 or LOC103635713 or LOC100192761 or LOC100282284 or LOC100192761 or LOC100382459 or LOC100192761 or LOC103633271 or LOC100192761 or LOC100273221 or LOC100192761 or LOC100285899 or LOC100192761 or LOC100281950 or LOC100192761 or LOC103628960 or LOC100192761 or AC197758.3_FG004 or LOC100192761 or AC211164.5_FG004 or LOC100192761 or LOC100216632 or LOC100192761 or LOC100272764 or LOC100192761 or LOC100384634 or LOC100192761 or LOC103642084 or LOC100192761 or LOC100280551 or LOC103647239 or GRMZM2G115209 or LOC103647239 or AC205413.4_FG001 or LOC103647239 or AC230013.2_FG002 or LOC103647239 or LOC103635254 or LOC103647239 or LOC100192603 or LOC103647239 or LOC100279575 or LOC103647239 or LOC103638909 or LOC103647239 or LOC107548102 or LOC103647239 or LOC100191905 or LOC103647239 or LOC103635713 or LOC103647239 or LOC100282284 or LOC103647239 or LOC100382459 or LOC103647239 or LOC103633271 or LOC103647239 or LOC100273221 or LOC103647239 or LOC100285899 or LOC103647239 or LOC100281950 or LOC103647239 or LOC103628960 or LOC103647239 or AC197758.3_FG004 or LOC103647239 or AC211164.5_FG004 or LOC103647239 or LOC100216632 or LOC103647239 or LOC100272764 or LOC103647239 or LOC100384634 or LOC103647239 or LOC103642084 or LOC103647239 or LOC100280551 or GRMZM2G115209 or AC205413.4_FG001 or GRMZM2G115209 or AC230013.2_FG002 or GRMZM2G115209 or LOC103635254 or GRMZM2G115209 or LOC100192603 or GRMZM2G115209 or LOC100279575 or GRMZM2G115209 or LOC103638909 or GRMZM2G115209 or LOC107548102 or GRMZM2G115209 or LOC100191905 or GRMZM2G115209 or LOC103635713 or GRMZM2G115209 or LOC100282284 or GRMZM2G115209 or LOC100382459 or GRMZM2G115209 or LOC103633271 or GRMZM2G115209 or LOC100273221 or GRMZM2G115209 or LOC100285899 or GRMZM2G115209 or LOC100281950 or GRMZM2G115209 or LOC103628960 or GRMZM2G115209 or AC197758.3_FG004 or GRMZM2G115209 or AC211164.5_FG004 or GRMZM2G115209 or LOC100216632 or GRMZM2G115209 or LOC100272764 or GRMZM2G115209 or LOC100384634 or GRMZM2G115209 or LOC103642084 or GRMZM2G115209 or LOC100280551 or AC205413.4_FG001 or AC230013.2_FG002 or AC205413.4_FG001 or LOC103635254 or AC205413.4_FG001 or LOC100192603 or AC205413.4_FG001 or LOC100279575 or AC205413.4_FG001 or LOC103638909 or AC205413.4_FG001 or LOC107548102 or AC205413.4_FG001 or LOC100191905 or AC205413.4_FG001 or LOC103635713 or AC205413.4_FG001 or LOC100282284 or AC205413.4_FG001 or LOC100382459 or AC205413.4_FG001 or LOC103633271 or AC205413.4_FG001 or LOC100273221 or AC205413.4_FG001 or LOC100285899 or AC205413.4_FG001 or LOC100281950 or AC205413.4_FG001 or LOC103628960 or AC205413.4_FG001 or AC197758.3_FG004 or AC205413.4_FG001 or AC211164.5_FG004 or AC205413.4_FG001 or LOC100216632 or AC205413.4_FG001 or LOC100272764 or AC205413.4_FG001 or LOC100384634 or AC205413.4_FG001 or LOC103642084 or AC205413.4_FG001 or LOC100280551 or AC230013.2_FG002 or LOC103635254 or AC230013.2_FG002 or LOC100192603 or AC230013.2_FG002 or LOC100279575 or AC230013.2_FG002 or LOC103638909 or AC230013.2_FG002 or LOC107548102 or AC230013.2_FG002 or LOC100191905 or AC230013.2_FG002 or LOC103635713 or AC230013.2_FG002 or LOC100282284 or AC230013.2_FG002 or LOC100382459 or AC230013.2_FG002 or LOC103633271 or AC230013.2_FG002 or LOC100273221 or AC230013.2_FG002 or LOC100285899 or AC230013.2_FG002 or LOC100281950 or AC230013.2_FG002 or LOC103628960 or AC230013.2_FG002 or AC197758.3_FG004 or AC230013.2_FG002 or AC211164.5_FG004 or AC230013.2_FG002 or LOC100216632 or AC230013.2_FG002 or LOC100272764 or AC230013.2_FG002 or LOC100384634 or AC230013.2_FG002 or LOC103642084 or AC230013.2_FG002 or LOC100280551 or LOC103635254 or LOC100192603 or LOC103635254 or LOC100279575 or LOC103635254 or LOC103638909 or LOC103635254 or LOC107548102 or LOC103635254 or LOC100191905 or LOC103635254 or LOC103635713 or LOC103635254 or LOC100282284 or LOC103635254 or LOC100382459 or LOC103635254 or LOC103633271 or LOC103635254 or LOC100273221 or LOC103635254 or LOC100285899 or LOC103635254 or LOC100281950 or LOC103635254 or LOC103628960 or LOC103635254 or AC197758.3_FG004 or LOC103635254 or AC211164.5_FG004 or LOC103635254 or LOC100216632 or LOC103635254 or LOC100272764 or LOC103635254 or LOC100384634 or LOC103635254 or LOC103642084 or LOC103635254 or LOC100280551 or LOC100192603 or LOC100279575 or LOC100192603 or LOC103638909 or LOC100192603 or LOC107548102 or LOC100192603 or LOC100191905 or LOC100192603 or LOC103635713 or LOC100192603 or LOC100282284 or LOC100192603 or LOC100382459 or LOC100192603 or LOC103633271 or LOC100192603 or LOC100273221 or LOC100192603 or LOC100285899 or LOC100192603 or LOC100281950 or LOC100192603 or LOC103628960 or LOC100192603 or AC197758.3_FG004 or LOC100192603 or AC211164.5_FG004 or LOC100192603 or LOC100216632 or LOC100192603 or LOC100272764 or LOC100192603 or LOC100384634 or LOC100192603 or LOC103642084 or LOC100192603 or LOC100280551 or LOC100279575 or LOC103638909 or LOC100279575 or LOC107548102 or LOC100279575 or LOC100191905 or LOC100279575 or LOC103635713 or LOC100279575 or LOC100282284 or LOC100279575 or LOC100382459 or LOC100279575 or LOC103633271 or LOC100279575 or LOC100273221 or LOC100279575 or LOC100285899 or LOC100279575 or LOC100281950 or LOC100279575 or LOC103628960 or LOC100279575 or AC197758.3_FG004 or LOC100279575 or AC211164.5_FG004 or LOC100279575 or LOC100216632 or LOC100279575 or LOC100272764 or LOC100279575 or LOC100384634 or LOC100279575 or LOC103642084 or LOC100279575 or LOC100280551 or LOC103638909 or LOC107548102 or LOC103638909 or LOC100191905 or LOC103638909 or LOC103635713 or LOC103638909 or LOC100282284 or LOC103638909 or LOC100382459 or LOC103638909 or LOC103633271 or LOC103638909 or LOC100273221 or LOC103638909 or LOC100285899 or LOC103638909 or LOC100281950 or LOC103638909 or LOC103628960 or LOC103638909 or AC197758.3_FG004 or LOC103638909 or AC211164.5_FG004 or LOC103638909 or LOC100216632 or LOC103638909 or LOC100272764 or LOC103638909 or LOC100384634 or LOC103638909 or LOC103642084 or LOC103638909 or LOC100280551 or LOC107548102 or LOC100191905 or LOC107548102 or LOC103635713 or LOC107548102 or LOC100282284 or LOC107548102 or LOC100382459 or LOC107548102 or LOC103633271 or LOC107548102 or LOC100273221 or LOC107548102 or LOC100285899 or LOC107548102 or LOC100281950 or LOC107548102 or LOC103628960 or LOC107548102 or AC197758.3_FG004 or LOC107548102 or AC211164.5_FG004 or LOC107548102 or LOC100216632 or LOC107548102 or LOC100272764 or LOC107548102 or LOC100384634 or LOC107548102 or LOC103642084 or LOC107548102 or LOC100280551 or LOC100191905 or LOC103635713 or LOC100191905 or LOC100282284 or LOC100191905 or LOC100382459 or LOC100191905 or LOC103633271 or LOC100191905 or LOC100273221 or LOC100191905 or LOC100285899 or LOC100191905 or LOC100281950 or LOC100191905 or LOC103628960 or LOC100191905 or AC197758.3_FG004 or LOC100191905 or AC211164.5_FG004 or LOC100191905 or LOC100216632 or LOC100191905 or LOC100272764 or LOC100191905 or LOC100384634 or LOC100191905 or LOC103642084 or LOC100191905 or LOC100280551 or LOC103635713 or LOC100282284 or LOC103635713 or LOC100382459 or LOC103635713 or LOC103633271 or LOC103635713 or LOC100273221 or LOC103635713 or LOC100285899 or LOC103635713 or LOC100281950 or LOC103635713 or LOC103628960 or LOC103635713 or AC197758.3_FG004 or LOC103635713 or AC211164.5_FG004 or LOC103635713 or LOC100216632 or LOC103635713 or LOC100272764 or LOC103635713 or LOC100384634 or LOC103635713 or LOC103642084 or LOC103635713 or LOC100280551 or LOC100282284 or LOC100382459 or LOC100282284 or LOC103633271 or LOC100282284 or LOC100273221 or LOC100282284 or LOC100285899 or LOC100282284 or LOC100281950 or LOC100282284 or LOC103628960 or LOC100282284 or AC197758.3_FG004 or LOC100282284 or AC211164.5_FG004 or LOC100282284 or LOC100216632 or LOC100282284 or LOC100272764 or LOC100282284 or LOC100384634 or LOC100282284 or LOC103642084 or LOC100282284 or LOC100280551 or LOC100382459 or LOC103633271 or LOC100382459 or LOC100273221 or LOC100382459 or LOC100285899 or LOC100382459 or LOC100281950 or LOC100382459 or LOC103628960 or LOC100382459 or AC197758.3_FG004 or LOC100382459 or AC211164.5_FG004 or LOC100382459 or LOC100216632 or LOC100382459 or LOC100272764 or LOC100382459 or LOC100384634 or LOC100382459 or LOC103642084 or LOC100382459 or LOC100280551 or LOC103633271 or LOC100273221 or LOC103633271 or LOC100285899 or LOC103633271 or LOC100281950 or LOC103633271 or LOC103628960 or LOC103633271 or AC197758.3_FG004 or LOC103633271 or AC211164.5_FG004 or LOC103633271 or LOC100216632 or LOC103633271 or LOC100272764 or LOC103633271 or LOC100384634 or LOC103633271 or LOC103642084 or LOC103633271 or LOC100280551 or LOC100273221 or LOC100285899 or LOC100273221 or LOC100281950 or LOC100273221 or LOC103628960 or LOC100273221 or AC197758.3_FG004 or LOC100273221 or AC211164.5_FG004 or LOC100273221 or LOC100216632 or LOC100273221 or LOC100272764 or LOC100273221 or LOC100384634 or LOC100273221 or LOC103642084 or LOC100273221 or LOC100280551 or LOC100285899 or LOC100281950 or LOC100285899 or LOC103628960 or LOC100285899 or AC197758.3_FG004 or LOC100285899 or AC211164.5_FG004 or LOC100285899 or LOC100216632 or LOC100285899 or LOC100272764 or LOC100285899 or LOC100384634 or LOC100285899 or LOC103642084 or LOC100285899 or LOC100280551 or LOC100281950 or LOC103628960 or LOC100281950 or AC197758.3_FG004 or LOC100281950 or AC211164.5_FG004 or LOC100281950 or LOC100216632 or LOC100281950 or LOC100272764 or LOC100281950 or LOC100384634 or LOC100281950 or LOC103642084 or LOC100281950 or LOC100280551 or LOC103628960 or AC197758.3_FG004 or LOC103628960 or AC211164.5_FG004 or LOC103628960 or LOC100216632 or LOC103628960 or LOC100272764 or LOC103628960 or LOC100384634 or LOC103628960 or LOC103642084 or LOC103628960 or LOC100280551 or AC197758.3_FG004 or AC211164.5_FG004 or AC197758.3_FG004 or LOC100216632 or AC197758.3_FG004 or LOC100272764 or AC197758.3_FG004 or LOC100384634 or AC197758.3_FG004 or LOC103642084 or AC197758.3_FG004 or LOC100280551 or AC211164.5_FG004 or LOC100216632 or AC211164.5_FG004 or LOC100272764 or AC211164.5_FG004 or LOC100384634 or AC211164.5_FG004 or LOC103642084 or AC211164.5_FG004 or LOC100280551 or LOC100216632 or LOC100272764 or LOC100216632 or LOC100384634 or LOC100216632 or LOC103642084 or LOC100216632 or LOC100280551 or LOC100272764 or LOC100384634 or LOC100272764 or LOC103642084 or LOC100272764 or LOC100280551 or LOC100384634 or LOC103642084 or LOC100384634 or LOC100280551 or LOC103642084 or LOC100280551 | -